SRR9206195.asm1 (Gibbons-Lab/2021_microbiome_course_data): Amino acids and related molecules
Organism: an organism or community that the file does not name
13 reactions and 12 genes.
The model file names no subsystems; reactions are grouped by the subsystem or pathway that their identifiers have in BiGG, VMH, KEGG or MetaCyc, so a group may be only a fragment of its pathway.

- (R)-2,3-Dihydroxy-3-methylpentanoate -> R 2 Oxo 3 methylpentanoate + H2O in the cytosol. Dihydroxy acid dehydratase  2 3 dihydroxy 3 methylpentanoate, encoded by k141_39_31.
- H2O + L-Isoleucine + NAD+ <-> R 2 Oxo 3 methylpentanoate + H+ + NADH + Ammonium in the cytosol. Isoleucine dehydrogenase (EC 1.4.1.20, 1.4.1.9), no gene assigned.
- L-Glutamine + 5-[(5-phospho-1-deoxyribulos-1-ylamino)methylideneamino]-1-(5-phosphoribosyl)imidazole-4-carboxamide -> 5-Amino-1-(5-Phospho-D-ribosyl)imidazole-4-carboxamide + D-erythro-1-(Imidazol-4-yl)glycerol 3-phosphate + L-Glutamate + H+ in the cytosol. Imidazole glycerol 3 phosphate synthase (EC 2.4.2.-, 4.1.3.-), encoded by k141_44_34 or (k141_44_32 and k141_44_34).
- D-erythro-1-(Imidazol-4-yl)glycerol 3-phosphate -> H2O + 3-(Imidazol-4-yl)-2-oxopropyl phosphate in the cytosol. Imidazoleglycerol phosphate dehydratase (EC 4.2.1.19), encoded by k141_44_31.
- L-Glutamate + 3-(Imidazol-4-yl)-2-oxopropyl phosphate <-> 2-Oxoglutarate + L-Histidinol phosphate in the cytosol. Histidinol phosphate transaminase (EC 2.6.1.9), encoded by k141_44_30.
- 2-Oxoglutarate + L Ornithine -> L-Glutamate 5-semialdehyde + L-Glutamate in the cytosol. Ornithine transaminase (EC 2.6.1.13), encoded by k141_66_142.
- 4-Imidazolone-5-propanoate + H2O -> N-Formimidoyl-L-glutamate in the cytosol. Imidazolonepropionase (EC 3.5.2.7), encoded by k141_53_16.
- Carbamoyl phosphate + L Ornithine <-> L-Citrulline + H+ + Phosphate in the cytosol. Ornithine carbamoyltransferase (EC 2.1.3.3), encoded by k141_7_3.
- H2O + 1-(5-Phosphoribosyl)-AMP -> 1-(5-Phosphoribosyl)-5-[(5-phosphoribosylamino)methylideneamino]imidazole-4-carboxamide in the cytosol. Phosphoribosyl AMP cyclohydrolase (EC 3.5.4.19), encoded by k141_44_35.
- L-Cysteine + H2O -> Hydrogen sulfide + Ammonium + Pyruvate in the cytosol. Tryptophanase  L cysteine (EC 4.4.1.1, 4.4.1.28, 4.4.1.8), encoded by k141_33_126.
- 2-keto-4-methylthiobutyrate + L-Aspartate -> L-Methionine + Oxaloacetate in the cytosol. 2 keto 4 methylthiobutyrate transamination, encoded by k141_53_40.
- Hydrogen peroxide + L-Methionine -> H2O + L Methionine S oxide in the cytosol. L methionine S oxide reductase  H2O2, encoded by k141_53_17.
- L Methionine S oxide + Reduced thioredoxin -> H2O + L-Methionine + Oxidized thioredoxin in the cytosol. L methionine S oxide reductase  trdrd (EC 1.8.4.13, 1.8.4.14), encoded by k141_53_17.

Genes: k141_39_31, k141_44_30, k141_44_34, k141_44_32, k141_44_31, k141_53_16, k141_53_17, k141_7_3, k141_66_142, k141_44_35, k141_33_126, k141_53_40